One subsystem of 645463.57.PATRIC.KEGGprot.bhi (csbl/cdifficile_diet_interactions), a genome-scale metabolic model of an organism or community that the file does not name: 11 reactions and 5 genes.
The model file names no subsystems; reactions are grouped by the subsystem or pathway that their identifiers have in BiGG, VMH, KEGG or MetaCyc, so a group may be only a fragment of its pathway.
The model names genes by KEGG entries, such as cdc:CD196_2416. These are probably homologs, not this organism's own genes.

1. rxn07573, EC 1.1.1.-
   3-Oxostearoyl-CoA + NADPH + H+ <=> 3-Hydroxystearoyl-CoA + NADP  (cytosol)
   Genes: cdc:CD196_2416 or dwd:DSCW_59070 or cdc:CD196_1042 or bhy:BHWA1_00910

2. rxn11714, EC 3.1.2.2
   (5Z,8Z,11Z,14Z,17Z)-Icosapentaenoyl-CoA + H2O => Eicosapentaenoic acid + CoA + H+  (cytosol)
   Genes: rst:ATY39_10555

3. rxn11717, EC 3.1.2.2
   8,11,14-Icosatrienoyl-CoA + H2O => 8,11,14-Icosatrienoate + CoA + H+  (cytosol)
   Genes: rst:ATY39_10555

4. Arachidoyl-Coa Hydrolase, EC 3.1.2.2
   Icosanoyl-CoA + H2O => Arachidic acid + CoA + H+  (cytosol)
   Genes: rst:ATY39_10555

5. Oleoyl-CoA hydrolase, EC 3.1.2.-, 3.1.2.2
   Oleoyl-CoA + H2O => Oleate + CoA + H+  (cytosol)
   Genes: rst:ATY39_10555

6. rxn11713, EC 3.1.2.2
   alpha-Linolenoyl-CoA + H2O => Linolenate + CoA + H+  (cytosol)
   Genes: rst:ATY39_10555

7. Stearoyl-CoA hydrolase, EC 3.1.2.2
   strcoa + H2O => ocdca + CoA + H+  (cytosol)
   Genes: rst:ATY39_10555

8. rxn11715, EC 3.1.2.2
   (4Z,7Z,10Z,13Z,16Z,19Z)-Docosahexaenoyl-CoA + H2O => Docosahexaenoic acid + CoA + H+  (cytosol)
   Genes: rst:ATY39_10555

9. LINOLEOYL-RXN, EC 3.1.2.-, 3.1.2.2
   Linoleoyl-CoA + H2O => Linoleate + CoA + H+  (cytosol)
   Genes: rst:ATY39_10555

10. rxn11716, EC 3.1.2.2
   gamma-Linolenoyl-CoA + H2O => Gamolenic acid + CoA + H+  (cytosol)
   Genes: rst:ATY39_10555

11. R08183, EC 3.1.2.2
   Arachidonyl-CoA + H2O => Arachidonate + CoA + H+  (cytosol)
   Genes: rst:ATY39_10555

Genes: cdc:CD196_2416, dwd:DSCW_59070, cdc:CD196_1042, bhy:BHWA1_00910, rst:ATY39_10555

Subsystem: Biosynthesis of unsaturated fatty acids